PWY-7184, PWY0-166, PWY-7211 in an organism or community that the file does not name
Subsystem of Generated from BioCyc Pathway/Genome Database (djinnome/ypes214092cyc), a genome-scale metabolic model of an organism or community that the file does not name. It holds 4 reactions and 5 genes.

- UDP + a reduced thioredoxin → dUDP + an oxidized thioredoxin + H2O in the CCO-CYTOSOL. UDPREDUCT-RXN (EC 1.17.4.1), encoded by (YPO1213) or (YPO1214) or (YPO2648) or (YPO2649).
- dUDP + ATP → dUTP + ADP in the CCO-CYTOSOL. ATP:nucleoside-diphosphate phosphatransferase (EC 2.7.4.6), encoded by YPO2883.
- H2O + CTP → H+ + phosphate + CDP in the CCO-CYTOSOL. CTP diphosphohydrolase (EC 3.6.1.15), no gene assigned.
- CDP + a reduced thioredoxin → dCDP + an oxidized thioredoxin + H2O in the CCO-CYTOSOL. CDPREDUCT-RXN (EC 1.17.4.1), encoded by (YPO1213) or (YPO1214) or (YPO2648) or (YPO2649).